A KEGG organism pathway
Organism: Vibrio vulnificus CMCP6 (Prokaryotes > Bacteria > other Gammaproteobacteria > Vibrio)
The steps and any description are KEGG's general ones. This genome's genes are matched to them by orthology.

[Reaction sequence 1]
Step 1: L-Aspartate => 4-Phospho-L-aspartate. ATP + L-Aspartate <=> ADP + 4-Phospho-L-aspartate (R00480, EC 2.7.2.4). Catalysed by aspartate kinase: VV1_1594, VV1_1424; bifunctional aspartokinase / homoserine dehydrogenase 1: VV1_0545; bifunctional aspartokinase / homoserine dehydrogenase 2: VV1_1365.
Step 2: 4-Phospho-L-aspartate => L-Aspartate 4-semialdehyde. L-Aspartate 4-semialdehyde + Orthophosphate + NADP+ <=> 4-Phospho-L-aspartate + NADPH + H+ (R02291, EC 1.2.1.11). Catalysed by aspartate-semialdehyde dehydrogenase: asd (VV1_3115), asd (VV1_1989).
Step 3: L-Aspartate 4-semialdehyde => (2S,4S)-4-Hydroxy-2,3,4,5-tetrahydrodipicolinate. L-Aspartate 4-semialdehyde + Pyruvate <=> (2S,4S)-4-Hydroxy-2,3,4,5-tetrahydrodipicolinate + H2O (R10147, EC 4.3.3.7). Catalysed by 4-hydroxy-tetrahydrodipicolinate synthase: dapA (VV1_1912).
Step 4: (2S,4S)-4-Hydroxy-2,3,4,5-tetrahydrodipicolinate => 2,3,4,5-Tetrahydrodipicolinate. 2,3,4,5-Tetrahydrodipicolinate + NAD+ + H2O <=> (2S,4S)-4-Hydroxy-2,3,4,5-tetrahydrodipicolinate + NADH + H+ (R04198, EC 1.17.1.8). Catalysed by 4-hydroxy-tetrahydrodipicolinate reductase: dapB (VV1_0567). Alternatively: 2,3,4,5-Tetrahydrodipicolinate + NADP+ + H2O <=> (2S,4S)-4-Hydroxy-2,3,4,5-tetrahydrodipicolinate + NADPH + H+ (R04199, EC 1.17.1.8). Catalysed by 4-hydroxy-tetrahydrodipicolinate reductase: dapB.
Step 5: 2,3,4,5-Tetrahydrodipicolinate => N-Succinyl-2-L-amino-6-oxoheptanedioate. Succinyl-CoA + 2,3,4,5-Tetrahydrodipicolinate + H2O <=> CoA + N-Succinyl-2-L-amino-6-oxoheptanedioate (R04365, EC 2.3.1.117). Catalysed by 2,3,4,5-tetrahydropyridine-2,6-dicarboxylate N-succinyltransferase: VV1_1790.
Step 6: N-Succinyl-2-L-amino-6-oxoheptanedioate <=> N-Succinyl-LL-2,6-diaminoheptanedioate. N-Succinyl-LL-2,6-diaminoheptanedioate + 2-Oxoglutarate <=> N-Succinyl-2-L-amino-6-oxoheptanedioate + L-Glutamate (R04475, EC 2.6.1.17). Catalysed by acetylornithine/N-succinyldiaminopimelate aminotransferase: VV1_1313.
Step 7: N-Succinyl-LL-2,6-diaminoheptanedioate => LL-2,6-Diaminoheptanedioate. N-Succinyl-LL-2,6-diaminoheptanedioate + H2O <=> Succinate + LL-2,6-Diaminoheptanedioate (R02734, EC 3.5.1.18). Catalysed by succinyl-diaminopimelate desuccinylase: dapE (VV1_1916).
Step 8: LL-2,6-Diaminoheptanedioate <=> meso-2,6-Diaminoheptanedioate (R02735, EC 5.1.1.7). Catalysed by diaminopimelate epimerase: dapF (VV1_1127).
Step 9: meso-2,6-Diaminoheptanedioate => L-Lysine. meso-2,6-Diaminoheptanedioate <=> L-Lysine + CO2 (R00451, EC 4.1.1.20). Catalysed by diaminopimelate decarboxylase: lysA (VV1_1126).

[Further reactions]
  2-Oxoadipate <=> L-2-Aminoadipate. L-2-Aminoadipate + 2-Oxoglutarate <=> 2-Oxoadipate + L-Glutamate (R01939, EC 2.6.1.39). Catalysed by 2-aminoadipate transaminase: VV2_1660.
  meso-2,6-Diaminoheptanedioate => UDP-N-acetylmuramoyl-L-alanyl-gamma-D-glutamyl-meso-2,6-diaminopimelate. ATP + UDP-N-acetylmuramoyl-L-alanyl-D-glutamate + meso-2,6-Diaminoheptanedioate <=> ADP + Orthophosphate + UDP-N-acetylmuramoyl-L-alanyl-gamma-D-glutamyl-meso-2,6-diaminopimelate (R02788, EC 6.3.2.13). Catalysed by UDP-N-acetylmuramoyl-L-alanyl-D-glutamate--2,6-diaminopimelate ligase: VV1_0583.
  UDP-N-acetylmuramoyl-L-alanyl-gamma-D-glutamyl-meso-2,6-diaminopimelate => UDP-N-acetylmuramoyl-L-alanyl-D-glutamyl-6-carboxy-L-lysyl-D-alanyl-D-alanine. ATP + UDP-N-acetylmuramoyl-L-alanyl-gamma-D-glutamyl-meso-2,6-diaminopimelate + D-Alanyl-D-alanine <=> ADP + Orthophosphate + UDP-N-acetylmuramoyl-L-alanyl-D-glutamyl-6-carboxy-L-lysyl-D-alanyl-D-alanine (R04617, EC 6.3.2.10). Catalysed by UDP-N-acetylmuramoyl-tripeptide--D-alanyl-D-alanine ligase: VV1_0582.
  L-Homoserine <=> L-Aspartate 4-semialdehyde. L-Homoserine + NAD+ <=> L-Aspartate 4-semialdehyde + NADH + H+ (R01773, EC 1.1.1.3). Catalysed by bifunctional aspartokinase / homoserine dehydrogenase 1: VV1_0545; bifunctional aspartokinase / homoserine dehydrogenase 2: VV1_1365.
  L-Homoserine <=> L-Aspartate 4-semialdehyde. L-Homoserine + NADP+ <=> L-Aspartate 4-semialdehyde + NADPH + H+ (R01775, EC 1.1.1.3). Catalysed by bifunctional aspartokinase / homoserine dehydrogenase 1: VV1_0545; bifunctional aspartokinase / homoserine dehydrogenase 2: VV1_1365.

Name of this pathway: Lysine biosynthesis - Vibrio vulnificus CMCP6
KEGG pathway vvu00300
Class: Metabolism > Amino acid metabolism

[Modules complete in this genome]
  Lysine biosynthesis, succinyl-DAP pathway, aspartate => lysine (M00016)
